D-Amino acid metabolism - Aureimonas sp. OT7
KEGG pathway aala00470
Organism: Aureimonas sp. OT7 (Prokaryotes > Bacteria > Alphaproteobacteria > Aureimonas)
Genes are placed on KEGG's reference pathway by orthology. The organism may not use every step.
Class: Metabolism > Metabolism of other amino acids

Hydroxyproline degradation, trans-4-hydroxy-L-proline => 2-oxoglutarate (module M00948, partly present):
1. Hydroxyproline <=> cis-4-Hydroxy-D-proline (R03296, EC 5.1.1.8). Catalysed by 4-hydroxyproline epimerase: IGS74_14695.
2. cis-4-Hydroxy-D-proline => 1-Pyrroline-4-hydroxy-2-carboxylate. Reaction R11428. No gene is listed for this step.
3. 1-Pyrroline-4-hydroxy-2-carboxylate => 2,5-Dioxopentanoate. 1-Pyrroline-4-hydroxy-2-carboxylate + H2O <=> 2,5-Dioxopentanoate + Ammonia (R02280, EC 3.5.4.22). Catalysed by 1-pyrroline-4-hydroxy-2-carboxylate deaminase: IGS74_12240.
4. 2,5-Dioxopentanoate => 2-Oxoglutarate. 2,5-Dioxopentanoate + NADP+ + H2O <=> 2-Oxoglutarate + NADPH + H+ (R00264, EC 1.2.1.26). Catalysed by 2,5-dioxopentanoate dehydrogenase: IGS74_02860.

Further reactions:
- D-Ornithine <=> 5-Amino-2-oxopentanoic acid. D-Ornithine + 2-Oxo acid <=> 5-Amino-2-oxopentanoic acid + D-Amino acid (R02459, EC 2.6.1.21). Catalysed by D-alanine transaminase: IGS74_15440.
- D-Arginine <=> 5-Guanidino-2-oxopentanoate. D-Arginine + 2-Oxo acid <=> 5-Guanidino-2-oxopentanoate + D-Amino acid (R02924, EC 2.6.1.21). Catalysed by D-alanine transaminase: IGS74_15440.
- L-Arginine <=> D-Arginine (R00567, EC 5.1.1.10). Catalysed by amino-acid racemase: IGS74_12915.
- L-Alanine <=> D-Alanine (R00401, EC 5.1.1.1). Catalysed by alanine racemase: alr (IGS74_13715), alr (IGS74_19940).
- D-Alanine <=> Pyruvate. D-Alanine + 2-Oxoglutarate <=> Pyruvate + D-Glutamate (R01148, EC 2.6.1.21). Catalysed by D-alanine transaminase: IGS74_15440.
- D-Alanine => D-Alanyl-D-alanine. ATP + 2 D-Alanine <=> ADP + Orthophosphate + D-Alanyl-D-alanine (R01150, EC 6.3.2.4). Catalysed by D-alanine-D-alanine ligase: IGS74_09520.
- D-Alanine <=> Pyruvate. D-Amino acid + Pyruvate <=> 2-Oxo acid + D-Alanine (R01344, EC 2.6.1.21). Catalysed by D-alanine transaminase: IGS74_15440.
- L-Glutamine <=> D-Glutamine (R00579, EC 5.1.1.10). Catalysed by amino-acid racemase: IGS74_12915.
- D-Glutamine => D-Glutamate. D-Glutamine + H2O <=> D-Glutamate + Ammonia (R01579, EC 3.5.1.2). Catalysed by glutaminase: glsA (IGS74_07100), glsA (IGS74_18435); phosphoribosylformylglycinamidine synthase subunit PurQ / glutaminase: purQ (IGS74_15305).
- D-Glutamate => UDP-N-acetylmuramoyl-L-alanyl-D-glutamate. ATP + UDP-N-acetylmuramoyl-L-alanine + D-Glutamate <=> ADP + Orthophosphate + UDP-N-acetylmuramoyl-L-alanyl-D-glutamate (R02783, EC 6.3.2.9). Catalysed by UDP-N-acetylmuramoylalanine--D-glutamate ligase: IGS74_09495.
- N-Acetyl-D-glutamate <=> N-Acetyl-L-glutamate (R13097, EC 5.1.1.25). Catalysed by L-Ala-D/L-Glu epimerase / N-acetyl-D-glutamate racemase: IGS74_03015, IGS74_09660.
- L-Glutamate <=> D-Glutamate (R00260, EC 5.1.1.3). Catalysed by glutamate racemase: IGS74_15365.
- L-Serine <=> D-Serine (R00589, EC 5.1.1.10). Catalysed by amino-acid racemase: IGS74_12915.
- L-Ornithine <=> D-Ornithine (R00672, EC 5.1.1.10). Catalysed by amino-acid racemase: IGS74_12915.
- D-Phenylalanine => Phenylpyruvate. D-Phenylalanine + H2O + Quinone <=> Phenylpyruvate + Ammonia + Hydroquinone (R01374, EC 1.4.5.1). Catalysed by D-amino-acid dehydrogenase: IGS74_03500, IGS74_19945.
- D-Phenylalanine <=> Phenylpyruvate. D-Phenylalanine + 2-Oxoglutarate <=> Phenylpyruvate + D-Glutamate (R01582, EC 2.6.1.21). Catalysed by D-alanine transaminase: IGS74_15440.
- L-Cysteine <=> D-Cysteine (R00903, EC 5.1.1.10). Catalysed by amino-acid racemase: IGS74_12915.
- LL-2,6-Diaminoheptanedioate <=> meso-2,6-Diaminoheptanedioate (R02735, EC 5.1.1.7). Catalysed by diaminopimelate epimerase: IGS74_04800.
- meso-2,6-Diaminoheptanedioate => L-Lysine. meso-2,6-Diaminoheptanedioate <=> L-Lysine + CO2 (R00451, EC 4.1.1.20). Catalysed by diaminopimelate decarboxylase: lysA (IGS74_05555).
- L-Lysine <=> D-Lysine (R00460, EC 5.1.1.10). Catalysed by amino-acid racemase: IGS74_12915.
- D-Lysine => 6-Amino-2-oxohexanoate. D-Lysine + 2-Oxo acid <=> 6-Amino-2-oxohexanoate + D-Amino acid (R02851, EC 2.6.1.21). Catalysed by D-alanine transaminase: IGS74_15440.
